# Amino sugar and nucleotide sugar metabolism - Bacillus sp. A260
KEGG pathway baaz00520
Organism: Bacillus sp. A260 (Prokaryotes > Bacteria > Bacilli > Bacillus)
Derived from the reference map by orthology, which does not show that the pathway is active here.
Only part of this genome's gene assignments is listed here.
Class: Metabolism > Glycan biosynthesis and metabolism

[UDP-MurNAc biosynthesis, Fru-6P => UDP-MurNAc (module M00995, complete in this genome)]
1. D-Fructose 6-phosphate => D-Glucosamine 6-phosphate. L-Glutamine + D-Fructose 6-phosphate <=> L-Glutamate + D-Glucosamine 6-phosphate (R00768, EC 2.6.1.16). Catalysed by glutamine---fructose-6-phosphate transaminase (isomerizing): glmS (GD442_00970).
2. D-Glucosamine 6-phosphate <=> alpha-D-Glucosamine 1-phosphate. Reaction R02060.
3. alpha-D-Glucosamine 1-phosphate => N-Acetyl-alpha-D-glucosamine 1-phosphate. Acetyl-CoA + alpha-D-Glucosamine 1-phosphate <=> CoA + N-Acetyl-alpha-D-glucosamine 1-phosphate (R05332, EC 2.3.1.157). Catalysed by bifunctional UDP-N-acetylglucosamine pyrophosphorylase / glucosamine-1-phosphate N-acetyltransferase: glmU (GD442_00280).
4. N-Acetyl-alpha-D-glucosamine 1-phosphate => UDP-N-acetyl-alpha-D-glucosamine. UTP + N-Acetyl-alpha-D-glucosamine 1-phosphate <=> Diphosphate + UDP-N-acetyl-alpha-D-glucosamine (R00416, EC 2.7.7.23). Catalysed by bifunctional UDP-N-acetylglucosamine pyrophosphorylase / glucosamine-1-phosphate N-acetyltransferase: glmU.
5. UDP-N-acetyl-alpha-D-glucosamine => UDP-N-acetyl-3-(1-carboxyvinyl)-D-glucosamine. Phosphoenolpyruvate + UDP-N-acetyl-alpha-D-glucosamine <=> UDP-N-acetyl-3-(1-carboxyvinyl)-D-glucosamine + Orthophosphate (R00660, EC 2.5.1.7). Catalysed by UDP-N-acetylglucosamine 1-carboxyvinyltransferase: murA (GD442_25815), murA (GD442_26050).
6. UDP-N-acetyl-3-(1-carboxyvinyl)-D-glucosamine => UDP-N-acetylmuramate. Reaction R03191 or R03192.

[UDP-Glc biosynthesis, Glc => UDP-Glc (module M00549, complete in this genome)]
1. alpha-D-Glucose => alpha-D-Glucose 6-phosphate. ATP + alpha-D-Glucose <=> ADP + alpha-D-Glucose 6-phosphate (R01786, EC 2.7.1.2). Catalysed by glucokinase: glcK (GD442_20910).
2. alpha-D-Glucose 6-phosphate <=> D-Glucose 1-phosphate. Reaction R00959.
3. D-Glucose 1-phosphate <=> UDP-glucose. UTP + D-Glucose 1-phosphate <=> Diphosphate + UDP-glucose (R00289, EC 2.7.7.9). Catalysed by UTP--glucose-1-phosphate uridylyltransferase: galU (GD442_24160), galU (GD442_25745).

[GDP-Man biosynthesis, Man => GDP-Man (module M01015, partly present)]
1. D-Mannose => D-Mannose 6-phosphate. Reaction R01326.
2. D-Mannose 6-phosphate <=> D-Mannose 1-phosphate (R01818, EC 5.4.2.8). Catalysed by mannose-1-phosphate guanylyltransferase / phosphomannomutase: GD442_20930.
3. D-Mannose 1-phosphate <=> GDP-mannose. GTP + D-Mannose 1-phosphate <=> Diphosphate + GDP-mannose (R00885, EC 2.7.7.13). Catalysed by mannose-1-phosphate guanylyltransferase / phosphomannomutase: GD442_20930.

[Further reactions]
N-Acetyl-D-glucosamine 6-phosphate => D-Glucosamine 6-phosphate. N-Acetyl-D-glucosamine 6-phosphate + H2O <=> D-Glucosamine 6-phosphate + Acetate (R02059, EC 3.5.1.25). Catalysed by N-acetylglucosamine-6-phosphate deacetylase: nagA (GD442_19555).
N-Acetyl-D-glucosamine => N-Acetyl-D-glucosamine 6-phosphate. Protein N(pi)-phospho-L-histidine + N-Acetyl-D-glucosamine <=> Protein histidine + N-Acetyl-D-glucosamine 6-phosphate (R05199, EC 2.7.1.193). Catalysed by sugar PTS system EIIA component: GD442_25980; N-acetylglucosamine PTS system EIICBA or EIICB component: GD442_02465.
N-Acetylmuramic acid 6-phosphate <=> N-Acetyl-D-glucosamine 6-phosphate. (R)-Lactate + N-Acetyl-D-glucosamine 6-phosphate <=> N-Acetylmuramic acid 6-phosphate + H2O (R08555, EC 4.2.1.126). Catalysed by N-acetylmuramic acid 6-phosphate etherase: murQ (GD442_04260).
N-Acetylmuramate => N-Acetylmuramic acid 6-phosphate. N-Acetylmuramate + Protein N(pi)-phospho-L-histidine <=> N-Acetylmuramic acid 6-phosphate + Protein histidine (R08559, EC 2.7.1.192). Catalysed by sugar PTS system EIIA component: GD442_25980.
D-Glucose 1-phosphate <=> ADP-glucose. ATP + D-Glucose 1-phosphate <=> Diphosphate + ADP-glucose (R00948, EC 2.7.7.27). Catalysed by glucose-1-phosphate adenylyltransferase: glgD (GD442_23895), glgC (GD442_23900).
D-Glucose 1-phosphate <=> CDP-glucose. CTP + D-Glucose 1-phosphate <=> Diphosphate + CDP-glucose (R00956, EC 2.7.7.33). Catalysed by glucose-1-phosphate cytidylyltransferase: rfbF (GD442_15840).
D-Glucose => alpha-D-Glucose 6-phosphate. Protein N(pi)-phospho-L-histidine + D-Glucose <=> Protein histidine + alpha-D-Glucose 6-phosphate (R02738, EC 2.7.1.199). Catalysed by sugar PTS system EIIA component: GD442_25980; glucose PTS system EIICBA or EIICB component: ptsG (GD442_19530).

[Modules complete in this genome]
UDP-Glc biosynthesis, Glc => UDP-Glc (M00549)
UDP-GlcNAc biosynthesis, prokaryotes, Fru-6P => UDP-GlcNAc (M00909)
UDP-MurNAc biosynthesis, Fru-6P => UDP-MurNAc (M00995)
